# Cardiolipin Biosynthesis CL(i-13:0/i-22:0/i-13:0/a-21:0)[rac] (SMP0491362)

Organism: Homo sapiens
Category: Metabolite Pathway / Metabolic

## Description
Cardiolipin (CL) is an important component of the inner mitochondrial membrane where it constitutes about 20% of the total lipid composition. It is essential for the optimal function of numerous enzymes that are involved in mitochondrial energy metabolism (Wikipedia). Cardiolipin biosynthesis occurs mainly in the mitochondria, but there also exists an alternative synthesis route for CDP-diacylglycerol that takes place in the endoplasmic reticulum. This second route may supplement this pathway. All membrane-localized enzymes are coloured dark green in the image. First, dihydroxyacetone phosphate (or glycerone phosphate) from glycolysis is used by the cytosolic enzyme glycerol-3-phosphate dehydrogenase [NAD(+)] to synthesize sn-glycerol 3-phosphate. Second, the mitochondrial outer membrane enzyme glycerol-3-phosphate acyltransferase esterifies an acyl-group to the sn-1 position of sn-glycerol 3-phosphate to form 1-acyl-sn-glycerol 3-phosphate (lysophosphatidic acid or LPA). Third, the enzyme 1-acyl-sn-glycerol-3-phosphate acyltransferase converts LPA into phosphatidic acid (PA or 1,2-diacyl-sn-glycerol 3-phosphate) by esterifying an acyl-group to the sn-2 position of the glycerol backbone. PA is then transferred to the inner mitochondrial membrane to continue cardiolipin synthesis. Fourth, magnesium-dependent phosphatidate cytidylyltransferase catalyzes the conversion of PA into CDP-diacylglycerol. Fifth, CDP-diacylglycerol--glycerol-3-phosphate 3-phosphatidyltransferase synthesizes phosphatidylglycerophosphate (PGP). Sixth, phosphatidylglycerophosphatase and protein-tyrosine phosphatase dephosphorylates PGP to form phosphatidylglycerol (PG). Last, cardiolipin synthase catalyzes the synthesis of cardiolipin by transferring a phosphatidyl group from a second CDP-diacylglycerol to PG. It requires a divalent metal cation cofactor.

## Proteins
Glycerol-3-phosphate dehydrogenase [NAD(+)], cytoplasmic (GPD1, P21695); 1-Acyl-sn-glycerol-3-phosphate acyltransferase epsilon (AGPAT5, Q9NUQ2); Phosphatidate cytidylyltransferase 2 (CDS2, O95674); CDP-diacylglycerol--glycerol-3-phosphate 3-phosphatidyltransferase, mitochondrial (PGS1, Q32NB8); Phosphatidylglycerophosphatase and protein-tyrosine phosphatase 1 (PTPMT1, Q8WUK0); Cardiolipin synthase (CRLS1, Q9UJA2); Glycerol-3-phosphate acyltransferase

## Genes in the diagram
GPAM

## Metabolites
CDP-DG(i-13:0/a-21:0); CDP-DG(i-13:0/i-22:0); Coenzyme A; Cytidine monophosphate; Cytidine triphosphate; Dihydroxyacetone phosphate; Glycerol 3-phosphate; Hydrogen Ion; Isodocosanoyl-CoA; Isotridecanoyl-CoA; LysoPA(i-13:0/0:0); NAD; NADH; PA(i-13:0/i-22:0); PG(16:0/16:0); PGP(i-13:0/i-22:0); Phosphate; Pyrophosphate; Water

## Reactions among these elements
1. Dihydroxyacetone phosphate + NADH => Glycerol 3-phosphate + NAD; catalyst: Glycerol-3-phosphate dehydrogenase [NAD(+)], cytoplasmic (GPD1)
2. Isotridecanoyl-CoA + Glycerol 3-phosphate => Coenzyme A + LysoPA(i-13:0/0:0); catalyst: Glycerol-3-phosphate acyltransferase (GPAM)
3. LysoPA(i-13:0/0:0) + Isodocosanoyl-CoA => PA(i-13:0/i-22:0) + Coenzyme A; catalyst: 1-Acyl-sn-glycerol-3-phosphate acyltransferase epsilon (AGPAT5)
4. Cytidine triphosphate + PA(i-13:0/i-22:0) => Pyrophosphate + CDP-DG(i-13:0/i-22:0); catalyst: Phosphatidate cytidylyltransferase 2 (CDS2)
5. CDP-DG(i-13:0/i-22:0) + Glycerol 3-phosphate => PGP(i-13:0/i-22:0) + Cytidine monophosphate; catalyst: CDP-diacylglycerol--glycerol-3-phosphate 3-phosphatidyltransferase, mitochondrial (PGS1)

## References
PMID 16678169, PMID 21173190, PMID 22409430, PMID 16460752, PMID 18238778, PMID 24549054, PMID 7772607, PMID 14702039, PMID 17974005